Citrate cycle (TCA cycle) - Lacticaseibacillus paracasei Zhang
KEGG pathway lcz00020
Organism: Lacticaseibacillus paracasei Zhang (Prokaryotes > Bacteria > Bacilli > Lacticaseibacillus)
The steps and any description are KEGG's general ones. This genome's genes are matched to them by orthology.
Class: Metabolism > Carbohydrate metabolism

The citrate cycle (TCA cycle, Krebs cycle) is an important aerobic pathway for the final steps of the oxidation of carbohydrates and fatty acids. The cycle starts with acetyl-CoA, the activated form of acetate, derived from glycolysis and pyruvate oxidation for carbohydrates and from beta oxidation of fatty acids. The two-carbon acetyl group in acetyl-CoA is transferred to the four-carbon compound of oxaloacetate to form the six-carbon compound of citrate. In a series of reactions two carbons in citrate are oxidized to CO2 and the reaction pathway supplies NADH for use in the oxidative phosphorylation and other metabolic processes. The pathway also supplies important precursor metabolites including 2-oxoglutarate. At the end of the cycle the remaining four-carbon part is transformed back to oxaloacetate. According to the genome sequence data, many organisms seem to lack genes for the full cycle, but contain genes for specific segments.

Pyruvate oxidation, pyruvate => acetyl-CoA (module M00307, complete in this genome):
(1) Pyruvate + Thiamin diphosphate => 2-(alpha-Hydroxyethyl)thiamine diphosphate. Pyruvate + Thiamin diphosphate <=> 2-(alpha-Hydroxyethyl)thiamine diphosphate + CO2 (R00014, EC 1.2.4.1). Catalysed by pyruvate dehydrogenase E1 component subunit alpha: LCAZH_1299; pyruvate dehydrogenase E1 component subunit beta: LCAZH_1300.
(2) 2-(alpha-Hydroxyethyl)thiamine diphosphate + Enzyme N6-(lipoyl)lysine <=> [Dihydrolipoyllysine-residue acetyltransferase] S-acetyldihydrolipoyllysine + Thiamin diphosphate (R03270, EC 1.2.4.1). Catalysed by pyruvate dehydrogenase E1 component subunit alpha: LCAZH_1299; pyruvate dehydrogenase E1 component subunit beta: LCAZH_1300.
(3) [Dihydrolipoyllysine-residue acetyltransferase] S-acetyldihydrolipoyllysine <=> Acetyl-CoA + Enzyme N6-(dihydrolipoyl)lysine. Acetyl-CoA + Enzyme N6-(dihydrolipoyl)lysine <=> CoA + [Dihydrolipoyllysine-residue acetyltransferase] S-acetyldihydrolipoyllysine (R02569, EC 2.3.1.12). Catalysed by pyruvate dehydrogenase E2 component (dihydrolipoyllysine-residue acetyltransferase): LCAZH_1301.
- Alternative to steps 1-3: Pyruvate => Acetyl-CoA. Pyruvate + CoA + NAD+ <=> Acetyl-CoA + CO2 + NADH + H+ (R00209, EC 1.2.1.104). Catalysed by pyruvate dehydrogenase E1 component subunit alpha: LCAZH_1299; pyruvate dehydrogenase E1 component subunit beta: LCAZH_1300; dihydrolipoyl dehydrogenase: LCAZH_1302, LCAZH_1434; pyruvate dehydrogenase E2 component (dihydrolipoyllysine-residue acetyltransferase): LCAZH_1301.
(4) Enzyme N6-(dihydrolipoyl)lysine <=> Enzyme N6-(lipoyl)lysine. Enzyme N6-(dihydrolipoyl)lysine + NAD+ <=> Enzyme N6-(lipoyl)lysine + NADH + H+ (R07618, EC 1.8.1.4). Catalysed by dihydrolipoyl dehydrogenase: LCAZH_1302, LCAZH_1434.

Further reactions:
- Fumarate <=> (S)-Malate. (S)-Malate <=> Fumarate + H2O (R01082, EC 4.2.1.2). Catalysed by fumarate hydratase, class II: LCAZH_2375.
- Oxaloacetate => Phosphoenolpyruvate. ATP + Oxaloacetate <=> ADP + Phosphoenolpyruvate + CO2 (R00341, EC 4.1.1.49). Catalysed by phosphoenolpyruvate carboxykinase (ATP): LCAZH_1813.
- Pyruvate => Oxaloacetate. ATP + Pyruvate + HCO3- <=> ADP + Orthophosphate + Oxaloacetate (R00344, EC 6.4.1.1). Catalysed by pyruvate carboxylase: LCAZH_1308.

Modules complete in this genome:
- Gluconeogenesis, oxaloacetate => fructose-6P (M00003)
- Pyruvate oxidation, pyruvate => acetyl-CoA (M00307)
